One subsystem of P1_H11 (Mvgnu/glyclact), a genome-scale metabolic model of an organism or community that the file does not name: 18 reactions and 23 genes.
The model file names no subsystems; reactions are grouped by the subsystem or pathway that their identifiers have in BiGG, VMH, KEGG or MetaCyc, so a group may be only a fragment of its pathway.

1. Dihydroxy-acid dehydratase (2,3-dihydroxy-3-methylbutanoate), EC 4.2.1.9
   (R)-2,3-Dihydroxy-3-methylbutanoate → 3-Methyl-2-oxobutanoate + H2O  (cytosol)
   Genes: NHGGOKFI_04332

2. 2-isopropylmalate synthase, EC 2.3.3.13
   3-Methyl-2-oxobutanoate + Acetyl-CoA + H2O → 3-Carboxy-3-hydroxy-4-methylpentanoate + CoA + H+  (cytosol)
   Genes: NHGGOKFI_01301 or NHGGOKFI_04105

3. 2-isopropylmalate hydratase, EC 4.2.1.33
   2-Isopropylmaleate + H2O ⇌ 3-Carboxy-3-hydroxy-4-methylpentanoate  (cytosol)
   Genes: NHGGOKFI_01303 or (NHGGOKFI_01303 and NHGGOKFI_01304)

4. Valine transaminase, EC 2.6.1.42, 2.6.1.6
   2-Oxoglutarate + L-Valine ⇌ 3-Methyl-2-oxobutanoate + L-Glutamate  (cytosol)
   Genes: NHGGOKFI_04331

5. Valine-pyruvate aminotransferase, EC 2.6.1.66
   3-Methyl-2-oxobutanoate + L-Alanine ⇌ Pyruvate + L-Valine  (cytosol)
   Genes: NHGGOKFI_03048 or NHGGOKFI_04070

6. 2-aceto-2-hydroxybutanoate synthase, EC 2.2.1.6
   2-Oxobutanoate + H+ + Pyruvate → (S)-2-Aceto-2-hydroxybutanoate + CO2  (cytosol)
   Genes: NHGGOKFI_01129 or NHGGOKFI_01840 or (NHGGOKFI_01297 and NHGGOKFI_01298) or (NHGGOKFI_03175 and NHGGOKFI_03176) or (NHGGOKFI_04329 and NHGGOKFI_04330)

7. Ketol-acid reductoisomerase (2-Acetolactate), EC 1.1.1.86
   (S)-2-Aceto-2-hydroxybutanoate + H+ + NADPH ⇌ (R)-2,3-Dihydroxy-3-methylpentanoate + NADP+  (cytosol)
   Genes: NHGGOKFI_04335

8. Dihydroxy-acid dehydratase (2,3-dihydroxy-3-methylpentanoate), EC 4.2.1.9
   (R)-2,3-Dihydroxy-3-methylpentanoate → (S)-3-Methyl-2-oxopentanoate + H2O  (cytosol)
   Genes: NHGGOKFI_04332

9. Isoleucine transaminase, EC 2.6.1.42
   2-Oxoglutarate + L-Isoleucine ⇌ (S)-3-Methyl-2-oxopentanoate + L-Glutamate  (cytosol)
   Genes: NHGGOKFI_04331

10. Leucine transaminase (irreversible), EC 2.6.1.42, 2.6.1.6, 2.6.1.67
   4-Methyl-2-oxopentanoate + L-Glutamate → 2-Oxoglutarate + L-Leucine  (cytosol)
   Genes: NHGGOKFI_04177 or NHGGOKFI_04331

11. Acetolactate synthase, EC 2.2.1.6
   H+ + 2 Pyruvate → (S)-2-Acetolactate + CO2  (cytosol)
   Genes: NHGGOKFI_01129 or NHGGOKFI_01840 or NHGGOKFI_04329 or (NHGGOKFI_01297 and NHGGOKFI_01298) or (NHGGOKFI_03175 and NHGGOKFI_03176) or (NHGGOKFI_04329 and NHGGOKFI_04330)

12. Ketol-acid reductoisomerase (2,3-dihydroxy-3-methylbutanoate), EC 1.1.1.383, 1.1.1.86
   (R)-2,3-Dihydroxy-3-methylbutanoate + NADP+ ⇌ (S)-2-Acetolactate + H+ + NADPH  (cytosol)
   Genes: NHGGOKFI_04335

13. 3-isopropylmalate dehydrogenase, EC 1.1.1.85
   3-Carboxy-2-hydroxy-4-methylpentanoate + NAD+ → 3-Carboxy-4-methyl-2-oxopentanoate + H+ + NADH  (cytosol)
   Genes: NHGGOKFI_01302

14. 2-Oxo-4-methyl-3-carboxypentanoate decarboxylation, EC 1.1.1.85
   3-Carboxy-4-methyl-2-oxopentanoate + H+ → 4-Methyl-2-oxopentanoate + CO2  (cytosol)
   Genes: NHGGOKFI_01302 (can also be spontaneous)

15. 3-isopropylmalate dehydratase, EC 4.2.1.33
   3-Carboxy-2-hydroxy-4-methylpentanoate ⇌ 2-Isopropylmaleate + H2O  (cytosol)
   Genes: NHGGOKFI_01303 or (NHGGOKFI_01303 and NHGGOKFI_01304)

16. Methylmalonate semialdehyde dehydrogenase, EC 1.2.1.27
   2-Methyl-3-oxopropanoate + CoA + NAD+ → CO2 + NADH + Propanoyl-CoA  (cytosol)

17. L-threonine deaminase, EC 4.3.1.19
   L-Threonine → 2-Oxobutanoate + Ammonium  (cytosol)
   Genes: NHGGOKFI_01721 or NHGGOKFI_02039 or NHGGOKFI_02168 or NHGGOKFI_04333

18. Isoleucine biosynthesi step i
   2-Oxobutanoate + Hydroxy ethyl Thiamin diphosphate → (S)-2-Aceto-2-hydroxybutanoate + Thiamine diphosphate  (cytosol)
   Genes: NHGGOKFI_04329 or (NHGGOKFI_01297 and NHGGOKFI_01298) or (NHGGOKFI_03175 and NHGGOKFI_03176)

Subsystem: Valine, leucine, and isoleucine metabolism